One subsystem of outputA (diCenzo-GC/Tn-Core), a genome-scale metabolic model of an organism or community that the file does not name: 18 reactions and 8 genes.
The model file names no subsystems; reactions are grouped by the subsystem or pathway that their identifiers have in BiGG, VMH, KEGG or MetaCyc, so a group may be only a fragment of its pathway.

1. 3 Hydroxytetradecanoly acyl carrier protein UDP N acetyl, EC 2.3.1.129
   HMA + UDP-N-acetylglucosamine => ACP + UDP-3-O-(beta-hydroxymyristoyl)-N-acetylglucosamine  (cytosol)
   Genes: smc02091

2. UDP-3-O-acetylglucosamine deacetylase, EC 3.5.1.108
   H2O + UDP-3-O-(beta-hydroxymyristoyl)-N-acetylglucosamine <=> Acetate + UDP-3-O-(beta-hydroxymyristoyl)-D-glucosamine  (cytosol)
   Genes: smc01875

3. UDP-3-O-(3-hydroxymyristoyl)glucosamine acyltransferase, EC 2.3.1.191
   HMA + UDP-3-O-(beta-hydroxymyristoyl)-D-glucosamine => H+ + ACP + UDP-2,3-bis(3-hydroxytetradecanoyl)glucosamine  (cytosol)
   Genes: smc02093

4. UDP-2,3-bis(3-hydroxytetradecanoyl)-beta-D-glucosamine:2,3-bis-(3-, EC 2.4.1.182
   Lipid X + UDP-2,3-bis(3-hydroxytetradecanoyl)glucosamine <=> UDP + Lipid A disaccharide  (cytosol)
   Genes: smc02089

5. ATP:2,3,2',3'-tetrakis(3-hydroxytetradecanoyl)-D-glucosaminyl-beta-, EC 2.7.1.130
   ATP + Lipid A disaccharide <=> ADP + Lipid IV(A)  (cytosol)
   Genes: smc00892

6. 3-deoxy-D-manno-octulosonic acid transferase, EC 2.4.99.12
   CMP-KDO + Lipid IV(A) => CMP + KDO-lipid IV(A)  (cytosol)
   Genes: unknown gene

7. 3-deoxy-D-manno-octulosonic acid transferase, EC 2.4.99.13
   CMP-KDO + KDO-lipid IV(A) => CMP + kdo2-lipid iva  (cytosol)
   Genes: unknown gene

8. Endotoxin Synthesis (lauroyl transferase), EC 2.3.1.-, 2.3.1.241
   Dodecanoyl-ACP + kdo2-lipid iva => ACP + Lauroyl-KDO2-lipid IV(A)  (cytosol)
   Genes: smc04268

9. Endotoxin Synthesis (myristoyl transferase), EC 2.3.1.-
   Lauroyl-KDO2-lipid IV(A) + Myristoyl-ACP => ACP + kdo2-lipid a  (cytosol)
   Genes: unknown gene

10. UDP-2,3-bis(3-hydroxytetradecanoyl)glucosamine diphosphatase, EC 3.6.1.54
   H2O + UDP-2,3-bis(3-hydroxytetradecanoyl)glucosamine => UMP + Lipid X  (cytosol)
   Genes: unknown gene

11. 2-Dehydro-3-deoxy-D-octonate-8-phosphate, EC 2.5.1.55, 4.1.2.16
   H2O + Phosphoenolpyruvate + D-Arabinose5-phosphate => H+ + Phosphate + 3-Deoxy-D-manno-octulosonate8-phosphate  (cytosol)
   Genes: smc01027

12. 3-Deoxy-D-manno-octulosonate-8-phosphate 8-phosphohydrolase, EC 3.1.3.45
   H2O + 3-Deoxy-D-manno-octulosonate8-phosphate => H+ + Phosphate + KDO  (cytosol)
   Genes: unknown gene

13. CTP:3-deoxy-D-manno-octulosonate cytidylyltransferase, EC 2.7.7.38
   CTP + KDO => PPi + CMP-KDO  (cytosol)
   Genes: smc02898

14. sedoheptulose 7-phosphate isomerase, EC 5.3.1.28
   Sedoheptulose7-phosphate => D-Glycero-D-manno-heptose7-phosphate  (cytosol)
   Genes: unknown gene

15. D-glycero-D-manno-heptose 7-phosphate kinase, EC 2.7.1.167
   ATP + D-Glycero-D-manno-heptose7-phosphate => ADP + D-Glycero-D-manno-heptose1-7-bisphosphate  (cytosol)
   Genes: unknown gene

16. D-glycero-D-manno-heptose 1,7-bisphosphate phosphatase, EC 3.1.3.82
   H2O + D-Glycero-D-manno-heptose1-7-bisphosphate => H+ + Phosphate + D-Glycero-D-manno-heptose1-phosphate  (cytosol)
   Genes: unknown gene

17. D-glycero-D-manno-hepose 1-phosphate adenyltransferase, EC 2.7.7.70
   ATP + D-Glycero-D-manno-heptose1-phosphate => PPi + ADP-D-glycero-D-manno-heptose  (cytosol)
   Genes: unknown gene

18. ADP-D-glycero-D-manno-heptose 6-epimerase, EC 5.1.3.20
   ADP-D-glycero-D-manno-heptose => ADP-L-glycero-D-manno-heptose  (cytosol)
   Genes: unknown gene

Subsystem: Lipopolysaccharide biosynthesis